(S)-propane-1,2-diol degradation in an organism or community that the file does not name
Subsystem of GCA_002925905.1 (dienerlab/2026_strain_course), a genome-scale metabolic model of an organism or community that the file does not name. It holds 27 reactions and 25 genes.

- ATP + Acetate ⇌ ADP + Acetylphosphate in the cytosol. ATP:acetate phosphotransferase (EC 2.7.2.1), encoded by PRDB01000002_1_392 or PRDB01000009_1_80 or PRDB01000014_1_147 or PRDB01000014_1_148 or PRDB01000015_1_143. KEGG R00315; MetaNetX MNXR95269.
- NAD + Ethanol ⇌ H+ + NADH + Acetaldehyde in the cytosol. Ethanol:NAD+ oxidoreductase (EC 1.1.1.1), encoded by PRDB01000001_1_326 or PRDB01000002_1_223 or PRDB01000007_1_140 or PRDB01000007_1_37 or PRDB01000014_1_155 or PRDB01000020_1_113. KEGG R00754; MetaNetX MNXR95725.
- NAD + Glycerol ⇌ H+ + NADH + D-Glyceraldehyde in the cytosol. Glycerol:NAD+ oxidoreductase (EC 1.1.1.1), encoded by PRDB01000001_1_1184 or PRDB01000001_1_326 or PRDB01000002_1_223 or PRDB01000004_1_70 or PRDB01000007_1_140 or PRDB01000007_1_37 or PRDB01000009_1_18 or PRDB01000013_1_88 or PRDB01000014_1_155 or PRDB01000018_1_3 or PRDB01000020_1_113 or PRDB01000024_1_72. KEGG R01036; MetaNetX MNXR95709.
- ATP + Propionate ⇌ ADP + Propionyl phosphate in the cytosol. ATP:propanoate phosphotransferase (EC 2.7.2.15, 2.7.2.1), encoded by PRDB01000002_1_392 or PRDB01000009_1_80 or PRDB01000014_1_147 or PRDB01000014_1_148 or PRDB01000015_1_143. KEGG R01353; MetaNetX MNXR106946.
- Phosphate + Propionyl-CoA ⇌ CoA + Propionyl phosphate in the cytosol. propanoyl-CoA:phosphate propanoyltransferase (EC 2.3.1.222), encoded by PRDB01000001_1_823 or PRDB01000009_1_79 or PRDB01000014_1_150 or PRDB01000015_1_153. KEGG R00921; MetaNetX MNXR102416.
- ATP + Butyrate ⇌ ADP + Butanoylphosphate in the cytosol. ATP:butanoate 1-phosphotransferase (EC 2.7.2.7, 2.7.2.1, 2.7.2.15, 2.7.2.14), encoded by PRDB01000014_1_147 or PRDB01000014_1_148. KEGG R01688; MetaNetX MNXR107122.
- NAD + Retinol ⇌ H+ + NADH + Retinal in the cytosol. Retinol:NAD+ oxidoreductase (EC 1.1.1.1), encoded by PRDB01000001_1_326 or PRDB01000002_1_223 or PRDB01000007_1_140 or PRDB01000007_1_37 or PRDB01000014_1_155 or PRDB01000020_1_113. KEGG R02124; MetaNetX MNXR103439.
- NADH + Mevaldate → NAD + Mevalonic acid in the cytosol. (R)-Mevalonate:NAD+ oxidoreductase (EC 1.1.1.1), encoded by PRDB01000001_1_326 or PRDB01000002_1_223 or PRDB01000007_1_140 or PRDB01000007_1_37 or PRDB01000014_1_155 or PRDB01000020_1_113. KEGG R02246; MetaNetX MNXR107403.
- 1,2-Propanediol → H2O + Propanal in the cytosol. Propane-1,2-diol hydro-lyase (EC 4.2.1.28), encoded by PRDB01000015_1_158 and PRDB01000015_1_159 and PRDB01000015_1_160. KEGG R02376; MetaNetX MNXR107474.
- H+ + NADH + Propanal ⇌ NAD + Optal in the cytosol. Propane-1,3-diol:NAD+ 1-oxidoreductase (EC 1.1.1.1), encoded by PRDB01000001_1_326 or PRDB01000002_1_223 or PRDB01000007_1_140 or PRDB01000007_1_37 or PRDB01000014_1_155 or PRDB01000020_1_113. KEGG R02377; MetaNetX MNXR95727.
- NAD + CoA + Propanal ⇌ H+ + NADH + Propionyl-CoA in the cytosol. propanal:NAD+ oxidoreductase (CoA-acylating) (EC 1.2.1.87), encoded by PRDB01000015_1_149. KEGG R09097; MetaNetX MNXR101664.
- NAD + 2-phenylethanol ⇌ H+ + NADH + alpha-Tolualdehyde in the cytosol. Phenylethylalcohol:NAD+ oxidoreductase (EC 1.1.1.1), encoded by PRDB01000001_1_326 or PRDB01000002_1_223 or PRDB01000007_1_140 or PRDB01000007_1_37 or PRDB01000014_1_155 or PRDB01000020_1_113. KEGG R02611; MetaNetX MNXR95722.
- H+ + ATP + Isobutyrate ⇌ ADP + 2-Methylpropionyl phosphate in the cytosol. ATP:branched-chain-fatty-acid 1-phosphotransferase (EC 2.7.2.7, 2.7.2.1, 2.7.2.15, 2.7.2.14), encoded by PRDB01000014_1_147 or PRDB01000014_1_148. KEGG R04002; MetaNetX MNXR108581.
- NAD + Tyrosol ⇌ H+ + NADH + 4-Hydroxyphenylacetaldehyde in the cytosol. 4-Hydroxyphenylethanol:NAD+ oxidoreductase (EC 1.1.1.1), encoded by PRDB01000001_1_326 or PRDB01000002_1_223 or PRDB01000007_1_140 or PRDB01000007_1_37 or PRDB01000014_1_155 or PRDB01000020_1_113. KEGG R04304; MetaNetX MNXR108795.
- NAD + 5beta-Cholestane-3alpha,7alpha,26-triol ⇌ H+ + NADH + 3alpha,7alpha-Dihydroxy-5beta-cholestan-26-al in the cytosol. rxn03282 (EC 1.1.1.1), encoded by PRDB01000001_1_326 or PRDB01000002_1_223 or PRDB01000007_1_140 or PRDB01000007_1_37 or PRDB01000014_1_155 or PRDB01000020_1_113. KEGG R04805; MetaNetX MNXR109129.
- NAD + 3,4-Dihydroxyphenylethyleneglycol ⇌ H+ + NADH + 3,4-Dihydroxymandelaldehyde in the cytosol. 3,4-Dihydroxyphenylethyleneglycol:NAD+ oxidoreductase (EC 1.1.1.1), encoded by PRDB01000001_1_326 or PRDB01000002_1_223 or PRDB01000007_1_140 or PRDB01000007_1_37 or PRDB01000014_1_155 or PRDB01000020_1_113. KEGG R04880; MetaNetX MNXR94833.
- NAD + Isoamyl alcohol ⇌ H+ + NADH + 3-Methylbutanal in the cytosol. 3-Methylbutanol:NAD(P) oxidoreductase (EC 1.1.1.1), encoded by PRDB01000001_1_326 or PRDB01000002_1_223 or PRDB01000007_1_140 or PRDB01000007_1_37 or PRDB01000014_1_155 or PRDB01000020_1_113. MetaNetX MNXR95720.
- NAD + 1-Naphthalenemethanol ⇌ H+ + NADH + 1-Naphthaldehyde in the cytosol. 1-hydroxymethylnaphthalene:NAD+ oxidoreductase (EC 1.1.1.1), encoded by PRDB01000001_1_326 or PRDB01000002_1_223 or PRDB01000007_1_140 or PRDB01000007_1_37 or PRDB01000014_1_155 or PRDB01000020_1_113. KEGG R06917; MetaNetX MNXR110642.
- NAD + (2-Naphthyl)methanol ⇌ H+ + NADH + 2-Naphthaldehyde in the cytosol. (2-naphthyl)methanol:NAD+ oxidoreductase (EC 1.1.1.1), encoded by PRDB01000001_1_326 or PRDB01000002_1_223 or PRDB01000007_1_140 or PRDB01000007_1_37 or PRDB01000014_1_155 or PRDB01000020_1_113. KEGG R06927; MetaNetX MNXR110652.
- H+ + NADH + Chloral hydrate → H2O + NAD + Trichloroethanol in the cytosol. Trichloroethanol:NAD+ oxidoreductase (EC 1.1.1.1), encoded by PRDB01000001_1_326 or PRDB01000002_1_223 or PRDB01000007_1_140 or PRDB01000007_1_37 or PRDB01000014_1_155 or PRDB01000020_1_113. KEGG R07105; MetaNetX MNXR110813.
- H+ + NADH + Aldophosphamide ⇌ NAD + Alcophosphamide in the cytosol. alcophosphamide:NAD+ oxidoreductase (EC 1.1.1.1), encoded by PRDB01000001_1_326 or PRDB01000002_1_223 or PRDB01000007_1_140 or PRDB01000007_1_37 or PRDB01000014_1_155 or PRDB01000020_1_113. KEGG R08281; MetaNetX MNXR111836.
- NAD + 2-Phenyl-1,3-propanediol monocarbamate ⇌ H+ + NADH + 3-Carbamoyl-2-phenylpropionaldehyde in the cytosol. 2-phenyl-1,3-propanediol monocarbamate:NAD+ oxidoreductase (EC 1.1.1.1), encoded by PRDB01000001_1_326 or PRDB01000002_1_223 or PRDB01000007_1_140 or PRDB01000007_1_37 or PRDB01000014_1_155 or PRDB01000020_1_113. KEGG R08306; MetaNetX MNXR111858.
- NAD + 4-Hydroxy-5-phenyltetrahydro-1,3-oxazin-2-one ⇌ H+ + NADH + 5-Phenyl-1,3-oxazinane-2,4-dione in the cytosol. 4-hydroxy-5-phenyltetrahydro-1,3-oxazin-2-one:NAD+ oxidoreductase (EC 1.1.1.1), encoded by PRDB01000001_1_326 or PRDB01000002_1_223 or PRDB01000007_1_140 or PRDB01000007_1_37 or PRDB01000014_1_155 or PRDB01000020_1_113. KEGG R08310; MetaNetX MNXR111862.
- NAD + trans-3-Chloro-2-propene-1-ol ⇌ H+ + NADH + 3-Chloroallyl aldehyde in the cytosol. trans-3-Chloro-2-propene-1-ol:NAD+ oxidoreductase (EC 1.1.1.1), encoded by PRDB01000001_1_326 or PRDB01000002_1_223 or PRDB01000007_1_140 or PRDB01000007_1_37 or PRDB01000014_1_155 or PRDB01000020_1_113. KEGG R05233; MetaNetX MNXR109409.
- NAD + cis-3-Chloro-2-propene-1-ol ⇌ H+ + NADH + cis-3-Chloroallyl aldehyde in the cytosol. cis-3-Chloro-2-propene-1-ol:NAD+ oxidoreductase (EC 1.1.1.1), encoded by PRDB01000001_1_326 or PRDB01000002_1_223 or PRDB01000007_1_140 or PRDB01000007_1_37 or PRDB01000014_1_155 or PRDB01000020_1_113. KEGG R05234; MetaNetX MNXR109410.
- (R)-1,2-Propanediol → H2O + Propanal in the cytosol. propane-1,2-diol hydro-lyase (EC 4.2.1.28), encoded by PRDB01000015_1_158 and PRDB01000015_1_159 and PRDB01000015_1_160.
- (2S)-propane-1,2-diol → H2O + Propanal in the cytosol. propane-1,2-diol hydro-lyase (EC 4.2.1.28), encoded by PRDB01000015_1_158 and PRDB01000015_1_159 and PRDB01000015_1_160.

Genes: PRDB01000002_1_392, PRDB01000009_1_80, PRDB01000014_1_147, PRDB01000014_1_148, PRDB01000015_1_143, PRDB01000001_1_326, PRDB01000002_1_223, PRDB01000007_1_140, PRDB01000007_1_37, PRDB01000014_1_155, PRDB01000020_1_113, PRDB01000001_1_823, PRDB01000009_1_79, PRDB01000014_1_150, PRDB01000015_1_153, PRDB01000001_1_1184, PRDB01000004_1_70, PRDB01000009_1_18, PRDB01000013_1_88, PRDB01000018_1_3, PRDB01000024_1_72, PRDB01000015_1_158, PRDB01000015_1_159, PRDB01000015_1_160, PRDB01000015_1_149